One subsystem of unknown_taxon_SEED_model (opencobra/COBRA.papers), a genome-scale metabolic model of Achromobacter insuavis: 11 reactions and 14 genes.
The model file names no subsystems; reactions are grouped by the subsystem or pathway that their identifiers have in BiGG, VMH, KEGG or MetaCyc, so a group may be only a fragment of its pathway.

- CoA + apo-ACP ⇌ Adenosine 3-5-bisphosphate + ACP in the cytosol_0. CoA:apo-[acyl-carrier-protein] pantetheinephosphotransferase (EC 2.7.8.-, 2.7.8.7), encoded by Achromobacter_insuavis_AXX_A__.RAST.CDS.498.
- ATP + PAN ⇌ ADP + H+ + 4-phosphopantothenate in the cytosol_0. ATP:pantothenate 4'-phosphotransferase (EC 2.7.1.33), encoded by Achromobacter_insuavis_AXX_A__.RAST.CDS.1883.
- CTP + L-Cysteine + 4-phosphopantothenate → PPi + CMP + 2 H+ + (R)-4'-Phosphopantothenoyl-L-cysteine in the cytosol_0. 4 Phosphopantothenate L cysteine ligase (EC 6.3.2.5), encoded by Achromobacter_insuavis_AXX_A__.RAST.CDS.6039.
- H+ + (R)-4'-Phosphopantothenoyl-L-cysteine → CO2 + Phosphopantetheine in the cytosol_0. N-[(R)-4'-Phosphopantothenoyl]-L-cysteine carboxy-lyase (EC 4.1.1.36), encoded by Achromobacter_insuavis_AXX_A__.RAST.CDS.6039 and Achromobacter_insuavis_AXX_A__.RAST.CDS.6039.
- ATP + Phosphopantetheine ⇌ PPi + Dephospho-CoA in the cytosol_0. ATP:pantetheine-4'-phosphate adenylyltransferase (EC 2.7.7.3), encoded by Achromobacter_insuavis_AXX_A__.RAST.CDS.1299.
- ATP + Dephospho-CoA → ADP + CoA + H+ in the cytosol_0. ATP:dephospho-CoA 3'-phosphotransferase (EC 2.7.1.24), encoded by Achromobacter_insuavis_AXX_A__.RAST.CDS.454 or Achromobacter_insuavis_AXX_A__.RAST.CDS.2690.
- ATP + L-Cysteine + 4-phosphopantothenate → PPi + AMP + 2 H+ + (R)-4'-Phosphopantothenoyl-L-cysteine in the cytosol_0. 4 Phosphopantothenate L cysteine ligase (EC 6.3.2.5, 6.3.2.51), encoded by Achromobacter_insuavis_AXX_A__.RAST.CDS.6039.
- NADP + Pantoate ⇌ NADPH + H+ + 2-Dehydropantoate in the cytosol_0. Pantoate NADP plus 2 oxidoreductase (EC 1.1.1.169), encoded by Achromobacter_insuavis_AXX_A__.RAST.CDS.3310 or (Achromobacter_insuavis_AXX_A__.RAST.CDS.2166 or Achromobacter_insuavis_AXX_A__.RAST.CDS.61).
- H2O + 3-Methyl-2-oxobutanoate + 5-10-Methylenetetrahydrofolate ⇌ Tetrahydrofolate + 2-Dehydropantoate in the cytosol_0. 5 10 Methylenetetrahydrofolate 3 methyl 2 oxobutanoate hydroxymethyltransferase (EC 2.1.2.11), encoded by Achromobacter_insuavis_AXX_A__.RAST.CDS.2408.
- NADPH + H+ + ALCTT ⇌ NADP + 2,3-Dihydroxy-isovalerate in the cytosol_0. 2,3-Dihydroxy-3-methylbutanoate:NADP+ oxidoreductase (isomerizing) (EC 1.1.1.86), encoded by Achromobacter_insuavis_AXX_A__.RAST.CDS.3310.
- 2,3-Dihydroxy-isovalerate → H2O + 3-Methyl-2-oxobutanoate in the cytosol_0. 2,3-Dihydroxy-3-methylbutanoate hydro-lyase (EC 4.2.1.9), encoded by Achromobacter_insuavis_AXX_A__.RAST.CDS.1585 or Achromobacter_insuavis_AXX_A__.RAST.CDS.4316 or Achromobacter_insuavis_AXX_A__.RAST.CDS.5303 or Achromobacter_insuavis_AXX_A__.RAST.CDS.2950.

Subsystem: Pantothenate and CoA biosynthesis